One subsystem of Path2Models BMID000000142290, a genome-scale metabolic model of Deinococcus gobiensis (strain DSM 21396 / JCM 16679 / CGMCC 1.7299 / I-0): 7 reactions and 5 genes.
The model assigns no subsystems; reactions are grouped by the KEGG pathway of their KEGG reaction, so a group may be only a fragment of its pathway. Arrows are two-way because the pipeline did not curate directions.

1. 4-hydroxy-3-polyprenylbenzoate carboxy-lyase, EC 4.1.1.-
   H(+) + 4-Hydroxy-3-polyprenylbenzoate ⇌ CO(2) + 2-Polyprenylphenol  (intracellular)
   Genes: DGo_CA2737 or DGo_CA2794

2. 3-octaprenyl-4-hydroxybenzoate carboxy-lyase, EC 4.1.1.-
   H(+) + 4-hydroxy-3-octaprenylbenzoate ⇌ CO(2) + 2-octaprenylphenol  (intracellular)
   Genes: DGo_CA2737 or DGo_CA2794

3. R06859, EC 2.1.1.163
   H(+) + Phylloquinone + S-adenosyl-L-homocysteine ⇌ S-adenosyl-L-methionine + demethylphylloquinone  (intracellular)
   Genes: DGo_CA0060

4. S-adenosyl-L-methione:demethylmenaquinone methyltransferase, EC 2.1.1.163
   H(+) + S-adenosyl-L-homocysteine + Menaquinone ⇌ S-adenosyl-L-methionine + 2-Demethylmenaquinone  (intracellular)
   Genes: DGo_CA0060

5. R08774, EC 2.1.1.201
   S-adenosyl-L-homocysteine + 2-Polyprenyl-3-methyl-6-methoxy-1,4-benzoquinone ⇌ S-adenosyl-L-methionine + 2-Polyprenyl-6-methoxy-1,4-benzoquinone  (intracellular)
   Genes: DGo_CA0060

6. methyltransferase, EC 2.1.1.163, 2.1.1.201
   H(+) + S-adenosyl-L-homocysteine + 2-Octaprenyl-3-methyl-6-methoxy-1,4-benzoquinone ⇌ S-adenosyl-L-methionine + 6-methoxy-2-octaprenyl-1,4-benzoquinone  (intracellular)
   Genes: DGo_CA0060

7. L-tyrosine:2-oxoglutarate aminotransferase, EC 2.6.1.1, 2.6.1.5, 2.6.1.57, 2.6.1.9
   2-oxoglutarate + L-tyrosine zwitterion ⇌ 3-(4-hydroxyphenyl)pyruvate + L-glutamate  (intracellular)
   Genes: DGo_CA0840 or DGo_CA2952

Genes: DGo_CA2737, DGo_CA2794, DGo_CA0060, DGo_CA0840, DGo_CA2952

Subsystem: Ubiquinone and other terpenoid-quinone biosynthesis